# Lipoic acid metabolism - Saccharolobus sp. E5-1-F
KEGG pathway sule00785
Organism: Saccharolobus sp. E5-1-F (Prokaryotes > Archaea > Thermoproteota > Saccharolobus)
Projected from a reference pathway through KEGG orthologs, so not all of it need apply to this organism.
Class: Metabolism > Metabolism of cofactors and vitamins

## Glycine cleavage system (module M00621, complete in this genome)
(1) Glycine + Lipoylprotein <=> [Protein]-S8-aminomethyldihydrolipoyllysine + CO2 (R03425, EC 1.4.4.2). Catalysed by glycine cleavage system P protein (glycine dehydrogenase) subunit 1: GFS03_07305; glycine cleavage system P protein (glycine dehydrogenase) subunit 2: GFS03_07310.
(2) [Protein]-S8-aminomethyldihydrolipoyllysine + Tetrahydrofolate <=> Dihydrolipoylprotein + 5,10-Methylenetetrahydrofolate + Ammonia (R04125, EC 2.1.2.10). Catalysed by glycine cleavage system T protein (aminomethyltransferase): gcvT (GFS03_07300).
(3) Dihydrolipoylprotein <=> Lipoylprotein. Dihydrolipoylprotein + NAD+ <=> Lipoylprotein + NADH + H+ (R03815, EC 1.8.1.4). Catalysed by dihydrolipoyl dehydrogenase: GFS03_01235, GFS03_06345.
(4) From the substrate of step 2: Glycine + Tetrahydrofolate => Ammonia + 5,10-Methylenetetrahydrofolate. Glycine + Tetrahydrofolate + NAD+ <=> 5,10-Methylenetetrahydrofolate + Ammonia + CO2 + NADH + H+ (R01221, EC 1.4.1.27). Catalysed by glycine cleavage system P protein (glycine dehydrogenase) subunit 1: GFS03_07305; glycine cleavage system P protein (glycine dehydrogenase) subunit 2: GFS03_07310; dihydrolipoyl dehydrogenase: GFS03_01235, GFS03_06345; glycine cleavage system T protein (aminomethyltransferase): gcvT; glycine cleavage system H protein: GFS03_06430, gcvH (GFS03_06610), gcvH (GFS03_07295).

## Lipoic acid biosynthesis, plants and bacteria, octanoyl-ACP => dihydrolipoyl-E2/H (module M00881, partly present)
(1) Octanoyl-[acp] => [Lipoyl-carrier protein E2]-N6-octanoyl-L-lysine. Reaction R12427. No gene is listed for this step.
(2) [Lipoyl-carrier protein E2]-N6-octanoyl-L-lysine => Enzyme N6-(dihydrolipoyl)lysine. [Lipoyl-carrier protein E2]-N6-octanoyl-L-lysine + [Fe-S] cluster scaffold protein carrying a [4Fe-4S]2+ cluster + 2 S-Adenosyl-L-methionine + 2 Reduced [2Fe-2S] ferredoxin + 8 H+ <=> Enzyme N6-(dihydrolipoyl)lysine + [Fe-S] cluster scaffold protein + 2 Hydrogen sulfide + 4 Fe2+ + 2 L-Methionine + 2 5'-Deoxyadenosine + 2 Oxidized [2Fe-2S] ferredoxin (R12423, EC 2.8.1.8). Catalysed by lipoyl synthase: lipA (GFS03_11955).
(3) From the substrate of step 1: Octanoyl-[acp] => [Glycine cleavage system H]-N6-octanoyl-L-lysine. Reaction R12428. No gene is listed for this step.
(4) [Glycine cleavage system H]-N6-octanoyl-L-lysine => Dihydrolipoylprotein. [Glycine cleavage system H]-N6-octanoyl-L-lysine + [Fe-S] cluster scaffold protein carrying a [4Fe-4S]2+ cluster + 2 S-Adenosyl-L-methionine + 2 Reduced [2Fe-2S] ferredoxin + 8 H+ <=> Dihydrolipoylprotein + [Fe-S] cluster scaffold protein + 2 Hydrogen sulfide + 4 Fe2+ + 2 L-Methionine + 2 5'-Deoxyadenosine + 2 Oxidized [2Fe-2S] ferredoxin (R12424, EC 2.8.1.8). Catalysed by lipoyl synthase: lipA.

## Further reactions
- Enzyme N6-(dihydrolipoyl)lysine <=> Enzyme N6-(lipoyl)lysine. Enzyme N6-(dihydrolipoyl)lysine + NAD+ <=> Enzyme N6-(lipoyl)lysine + NADH + H+ (R07618, EC 1.8.1.4). Catalysed by dihydrolipoyl dehydrogenase: GFS03_01235, GFS03_06345.
- [Glycine cleavage system H]-N6-octanoyl-L-lysine <=> Dihydrolipoylprotein (R12691). Catalysed by lipoyl synthase: GFS03_06385; lipoyl synthase: GFS03_06380.
- (R)-Lipoate => Lipoyl-AMP. ATP + (R)-Lipoate <=> Diphosphate + Lipoyl-AMP (R07770, EC 6.3.1.20). Catalysed by lipoate---protein ligase: GFS03_11950, GFS03_11965, GFS03_06390, GFS03_06615.
- Octanoic acid => [Lipoyl-carrier protein E2]-N6-octanoyl-L-lysine. ATP + Octanoic acid + Lipoyl-carrier protein E2 <=> [Lipoyl-carrier protein E2]-N6-octanoyl-L-lysine + AMP + Diphosphate (R12429, EC 6.3.1.20). Catalysed by lipoate---protein ligase: GFS03_11950, GFS03_11965, GFS03_06390, GFS03_06615.
- (R)-Lipoate => Lipoylprotein. ATP + (R)-Lipoate + Glycine cleavage system H <=> Lipoylprotein + AMP + Diphosphate (R12433, EC 6.3.1.20). Catalysed by lipoate---protein ligase: GFS03_11950, GFS03_11965, GFS03_06390, GFS03_06615.
- Dihydrolipoate => Dihydrolipoyl-AMP. ATP + Dihydrolipoate <=> Dihydrolipoyl-AMP + Diphosphate (R12434). Catalysed by lipoate---protein ligase: GFS03_11950, GFS03_11965, GFS03_06390, GFS03_06615.
- (R)-Lipoate => Enzyme N6-(lipoyl)lysine. ATP + (R)-Lipoate + Lipoyl-carrier protein E2 <=> Enzyme N6-(lipoyl)lysine + AMP + Diphosphate (R12449, EC 6.3.1.20). Catalysed by lipoate---protein ligase: GFS03_11950, GFS03_11965, GFS03_06390, GFS03_06615.

## Modules complete in this genome
- Glycine cleavage system (M00621)
- Pyruvate oxidation, pyruvate => acetyl-CoA (M00307)
